A KEGG organism pathway
Organism: Chlamydia trachomatis E/SW3 (Prokaryotes > Bacteria > Chlamydiota > Chlamydia)
The steps and any description are KEGG's general ones. This genome's genes are matched to them by orthology.

Genes:
  dnaK (ESW3_4021): chaperone protein [K04043]
  hsp60_1 (ESW3_1111): chaperonin GroEL [K04077; EC 5.6.1.7]

The pathway described above: Integrated stress response (ISR) signaling pathway - Chlamydia trachomatis E/SW3
KEGG pathway ces04156
Class: Cellular Processes > Cell growth and death
